One subsystem of MAG1 (Sahak212/metabolic_models), a genome-scale metabolic model of an organism or community that the file does not name: 6 reactions and 1 gene.

- H2O + NAD + p-Hydroxybenzaldehyde <-> 2 H+ + NADH + 4-Hydroxybenzoate in the cytosol. 4-hydroxybenzaldehyde:NAD+ oxidoreductase (EC 1.2.1.28), encoded by gnl_Prokka_MAG1_2_1930216_1931697. KEGG R01293; MetaNetX MNXR105209.
- H2O + NAD + Benzaldehyde <-> 2 H+ + NADH + Benzoate in the cytosol. Benzaldehyde:NAD+ oxidoreductase (EC 1.2.1.28), encoded by gnl_Prokka_MAG1_2_1930216_1931697. KEGG R01419, R01486; MetaNetX MNXR96365.
- H2O + NADP + p-Tolualdehyde <-> 2 H+ + NADPH + Toluate in the cytosol. p-Methylbenzaldehyde:NADP+ oxidoreductase (EC 1.2.1.28), encoded by gnl_Prokka_MAG1_2_1930216_1931697. KEGG R05289; MetaNetX MNXR109459.
- H2O + NADP + o-Tolualdehyde <-> 2 H+ + NADPH + o-Toluate in the cytosol. rxn03934 (EC 1.2.1.28), encoded by gnl_Prokka_MAG1_2_1930216_1931697. KEGG R05663; MetaNetX MNXR109745.
- H2O + NADP + m-Tolualdehyde <-> 2 H+ + NADPH + m-toluate in the cytosol. rxn03935 (EC 1.2.1.28), encoded by gnl_Prokka_MAG1_2_1930216_1931697. KEGG R05664; MetaNetX MNXR109746.
- H2O + NAD + 3-Hydroxybenzaldehyde <-> 2 H+ + NADH + 3-Hydroxybenzoate in the cytosol. 3-hydroxybenzaldehyde:NAD+ oxidoreductase (EC 1.2.1.28), encoded by gnl_Prokka_MAG1_2_1930216_1931697. KEGG R07667; MetaNetX MNXR111262.

Subsystem: 1,4-dimethylbenzene degradation to 4-methylbenzoate